# Other types of O-glycan biosynthesis - Synechocystis sp. IPPAS B-1465
KEGG pathway syo00514
Organism: Synechocystis sp. IPPAS B-1465 (Prokaryotes > Bacteria > Cyanobacteriota > Synechocystis)
Genes are placed on KEGG's reference pathway by orthology. The organism may not use every step.
Class: Metabolism > Glycan biosynthesis and metabolism

O-linked glycosylation is the attachment of monosaccharides to the hydroxyl groups of amino acids, mostly serine and threonine, and is found in eukaryotes, archaea and bacteria. O-glycans exhibit diverse types of modifications where the innermost monosaccharide is N-acetylgalactosamine (map00512), mannose in mammals (map00515), and others (this map) including N-acetylglucosamine, fucose, glucose, galactose, mannose in yeast and arabinose in plants.

## Reactions
Dolichyl phosphate D-mannose + [Protein]-L-serine <=> Dolichyl phosphate + G13027 (R07620, EC 2.4.1.109). Catalysed by dolichyl-phosphate-mannose-protein mannosyltransferase: C7I86_02380.
